GCA_003086385 (mjrimon/Sulfolobus-panGEM): One carbon pool by folate
Organism: an organism or community that the file does not name
3 reactions.
The model file names no subsystems; reactions are grouped by the subsystem or pathway that their identifiers have in BiGG, VMH, KEGG or MetaCyc, so a group may be only a fragment of its pathway.

1. 5,6,7,8-Tetrahydrofolate:NAD+ oxidoreductase (rxn00684_c0), EC 1.5.1.3, 1.5.1.4
   NAD + Tetrahydrofolate ⇌ H+ + NADH + Dihydrofolate  (cytosol)
   KEGG R00936; MetaNetX MNXR97402

2. 5,10-methylenetetrahydrofolate:NADP+ oxidoreductase (rxn00907_c0), EC 1.5.1.5
   NADP + 5-10-Methylenetetrahydrofolate ⇌ NADPH + 5-10-Methenyltetrahydrofolate  (cytosol)
   KEGG R01220; MetaNetX MNXR101749

3. 5,10-Methenyltetrahydrofolate 5-hydrolase(decyclizing) (rxn01211_c0), EC 3.5.4.9
   H2O + 5-10-Methenyltetrahydrofolate ⇌ H+ + 10-Formyltetrahydrofolate  (cytosol)
   KEGG R01655; MetaNetX MNXR101748